bin94.mdl (vicru93/Community-scale-metabolic-modelling-in-AD): Cell Envelope Biosynthesis
Organism: an organism or community that the file does not name
3 reactions and 2 genes.
The model file names no subsystems; reactions are grouped by the subsystem or pathway that their identifiers have in BiGG, VMH, KEGG or MetaCyc, so a group may be only a fragment of its pathway.

- ATP + ACP + hexadecenoate => PPi + AMP + 2 H+ + Hexadecenoyl-ACP in the cytosol. acyl-[acyl-carrier-protein] synthetase  (n-C16:1) (EC 6.2.1.20), encoded by bin94.fa_assembly.RAST.CDS.1191_mRNA and bin94.fa_assembly.RAST.CDS.1191.
- ATP + ddca + ACP => PPi + AMP + H+ + Dodecanoyl-ACP in the cytosol. laurate-[acyl-carrier-protein] ligase (EC 6.2.1.20), encoded by bin94.fa_assembly.RAST.CDS.1191_mRNA and bin94.fa_assembly.RAST.CDS.1191.
- ATP + ACP + tetradecenoate => PPi + AMP + 2 H+ + Tetradecenoyl-ACP in the cytosol. acyl-[acyl-carrier-protein] synthetase  (n-C14:1) (EC 6.2.1.20), encoded by bin94.fa_assembly.RAST.CDS.1191_mRNA and bin94.fa_assembly.RAST.CDS.1191.